One subsystem of AGORA2 Staphylococcus epidermidis UC7032, a genome-scale metabolic model of Staphylococcus epidermidis UC7032, version 2.01: 83 reactions and 47 genes.

1. dTDP-4-amino-4,6-dideoxy-D-glucose ammonia-lyase(dTDP-3-oxo-4,6-dideoxy-D-glucose-forming)
   dTDP-4-amino-4,6-dideoxy-D-galactose ⇌ dTDP-3-oxo-4,6-dideoxy-D-glucose + Ammonium  (cytosol)
   Genes: WP_002475595.1 or L086_RS02475

2. R07384
   CMP + 2 H+ + Plasmenylethanolamine ⇌ 1-Alkenyl-2-acylglycerol + CDP-ethanolamine(1-)  (cytosol)
   Genes: WP_002446226.1 or L086_RS03820

3. CDP-glycerol polyglycerophosphate glycerophosphotransferase
   N-Acetyl-beta-D-mannosaminyl-1,4-N-acetyl-D- glucosaminyldiphosphoundecaprenol + 45 CDPglycerol ⇌ 45 CMP + 45 H+ + Prenol-45n teichoic acid  (cytosol)
   Genes: L086_RS10985 and (L086_RS04380 or L086_RS06395)

4. D-alanine-polyphosphoribitol ligase
   45 D-alanine + 45 ATP + Prenol-45n teichoic acid → 45 AMP + 45 H2O + 45 Diphosphate + Prenol-45n teichoic acid-alanine substituted  (cytosol)
   Genes: (L086_RS04805 or dltC) and L086_RS04795 and L086_RS04810 and L086_RS04800

5. Teichoic acid D-alanine substituted export
   Peptidoglycan polymer (n-1 subunits) + Prenol-45n teichoic acid-alanine substituted ⇌ glycerol teichoic acid (n=45), linked, D-ala substituted + Undecaprenyl phosphate  (cytosol)
   Genes: (L086_RS09565 or L086_RS10990) and (L086_RS09570 or L086_RS10995)

6. UDP-N-acetylglucosamine:undecaprenylphosphate N-acetylglucosamine -1-phosphate transferase, EC 2.7.8.33
   UDP-N-acetyl-alpha-D-glucosamine(2-) + Undecaprenyl phosphate → UMP + Undecaprenyl diphospho N-acetyl-glucosamine  (cytosol)
   Genes: L086_RS08585

7. Minor teichoic acid synthesis (n=30)
   H2O + 30 UDP-N-acetyl-D-galactosamine(2-) + 30 UDPglucose ⇌ minor teichoic acid (acetylgalactosamine glucose phosphate, n=30) + 30 UDP + 30 UMP  (cytosol)

8. phospho-N-acetylmuramoyl-pentapeptide-transferase (gamma-glutamate), EC 2.7.8.13
   UDP-N-acetylmuramoyl-L-alanyl-gamma-D-glutamyl-L-lysyl-D-alanyl-D-alanine + Undecaprenyl phosphate → Undecaprenyl-diphospho-N-acetylmuramoyl-L-alanyl-gamma-D-glutamyl-L-lysyl-D-alanyl-D-alanine + UMP  (cytosol)
   Genes: L086_RS03820 or WP_002446226.1

9. UDP-N-acetylglucosamine-N-acetylmuramyl-(pentapeptide)pyrophosphoryl-undecaprenol N-acetylglucosamine transferase, EC 2.4.1.227
   Undecaprenyl-diphospho-N-acetylmuramoyl-L-alanyl-gamma-D-glutamyl-L-lysyl-D-alanyl-D-alanine + UDP-N-acetyl-alpha-D-glucosamine(2-) → H+ + Undecaprenyl-diphospho-N-acetylmuramoyl-(N-acetylglucosamine)-L-alanyl-gamma-D-glutamyl-L-lysyl-D-alanyl-D-alanine + UDP  (cytosol)
   Genes: WP_002457662.1 or L086_RS10270

10. glutamine synthetase (uaaGgla), EC 6.3.1.2
   ATP + Ammonium + Undecaprenyl-diphospho-N-acetylmuramoyl-(N-acetylglucosamine)-L-alanyl-gamma-D-glutamyl-L-lysyl-D-alanyl-D-alanine → ADP + H+ + phosphate + Undecaprenyl-diphospho-N-acetylmuramoyl-(N-acetylglucosamine)-L-alanyl-D-isoglutaminyl-L-lysyl-D-alanyl-D-alanine  (cytosol)
   Genes: L086_RS03195

11. phospho-N-acetylmuramoyl-pentapeptide-transferase (meso-2,6-diaminopimelate), EC 2.7.8.13
   Undecaprenyl phosphate + UDP-N-acetylmuramoyl-L-alanyl-D-glutamyl-meso-2,6-diaminopimeloyl-D-alanyl-D-alanine → Undecaprenyl-diphospho-N-acetylmuramoyl-L-alanyl-D-glutamyl-meso-2,6-diaminopimeloyl-D-alanyl-D-alanine + UMP  (cytosol)
   Genes: WP_002446226.1 or L086_RS03820

12. UDP-N-acetylglucosamine-N-acetylmuramyl-(pentapeptide)pyrophosphoryl-undecaprenol N-acetylglucosamine transferase, EC 2.4.1.227
   UDP-N-acetyl-alpha-D-glucosamine(2-) + Undecaprenyl-diphospho-N-acetylmuramoyl-L-alanyl-D-glutamyl-meso-2,6-diaminopimeloyl-D-alanyl-D-alanine → H+ + Undecaprenyl-diphospho-N-acetylmuramoyl-(N-acetylglucosamine)-L-ala-D-glu-meso-2,6-diaminopimeloyl-D-ala-D-ala + UDP  (cytosol)
   Genes: WP_002457662.1 or L086_RS10270

13. glutamine synthetase (uaagmda), EC 6.3.1.2
   ATP + Ammonium + Undecaprenyl-diphospho-N-acetylmuramoyl-(N-acetylglucosamine)-L-ala-D-glu-meso-2,6-diaminopimeloyl-D-ala-D-ala → ADP + H+ + phosphate + Undecaprenyl-diphospho-N-acetylmuramoyl-(N-acetylglucosamine)-L-alanyl-D-glutaminyl-meso-2,6-diaminopimeloyl-D-alanyl-D-alanine  (cytosol)
   Genes: L086_RS03195

14. Peptidoglycan subunit synthesis
   Peptidoglycan polymer (n-1 subunits) + H+ + Undecaprenyl-diphospho-N-acetylmuramoyl-(N-acetylglucosamine)-L-ala-D-glu-meso-2,6-diaminopimeloyl-D-ala-D-ala → Peptidoglycan polymer (n subunits) + CO2 + Undecaprenyl diphosphate  (cytosol)
   Genes: L086_RS05150 or L086_RS10395

15. undecaprenyl-diphosphatase, EC 3.6.1.27
   H2O + Undecaprenyl diphosphate → H+ + phosphate + Undecaprenyl phosphate  (cytosol)
   Genes: WP_002445869.1 or L086_RS10790

16. Teichoic acid glucose substituted export
   Peptidoglycan polymer (n-1 subunits) + Prenol-45n teichoic acid-glucose substituted ⇌ glycerol teichoic acid (n=45), linked, glucose substituted + Undecaprenyl phosphate  (cytosol)
   Genes: (L086_RS09565 or L086_RS10990) and (L086_RS09570 or L086_RS10995)

17. Teichoic acid unsubstituted export
   Peptidoglycan polymer (n-1 subunits) + Prenol-45n teichoic acid ⇌ glycerol teichoic acid (n=45), linked, unsubstituted + Undecaprenyl phosphate  (cytosol)
   Genes: (L086_RS09565 or L086_RS10990) and (L086_RS09570 or L086_RS10995)

18. Polyglycerol-phosphate alpha-glucosyltransferase
   Prenol-45n teichoic acid + 45 UDPglucose ⇌ 45 H+ + Prenol-45n teichoic acid-glucose substituted + 45 UDP  (cytosol)
   Genes: L086_RS02550 or L086_RS05955 or L086_RS07540

19. Ethanolamine ammonia-lyase, EC 4.3.1.7
   Ethanolamine → Acetaldehyde + Ammonium  (cytosol)
   Genes: L086_RS09750 or WP_038812417.1

20. glucosamine-1-phosphate N-acetyltransferase, EC 2.3.1.157
   Acetyl-CoA + D-Glucosamine 1-phosphate → N-Acetyl-D-glucosamine 1-phosphate + CoA + H+  (cytosol)
   Genes: 1327991.3.2255_5_4.peg

21. glutamine synthetase (uaaAgld), EC 6.3.1.2
   ATP + Ammonium + Undecaprenyl-diphospho-N-acetylmuramoyl-(N-acetylglucosamine)-L-alanyl-D-glutamyl-L-lysyl-D-alanyl-D-alanine → ADP + H+ + phosphate + Undecaprenyl-diphospho-N-acetylmuramoyl-(N-acetylglucosamine)-L-alanyl-D-glutaminyl-L-lysyl-D-alanyl-D-alanine  (cytosol)
   Genes: L086_RS03195

22. Hexadecanoyl(palmitoyl)-glycerol-3-phosphate O-acyltransferase
   Glycerol 3-phosphate + fa6coa,Iso-C16:0 CoA Isohexadecanoyl-CoA ⇌ 1-hexadecanoyl-sn-glycerol 3-phosphate + CoA  (cytosol)
   Genes: plsY or (L086_RS08095 and L086_RS03590)

23. isoheptadecanoyl-UDP-glucosyltransferase (monoglucosyl)
   1,2-Diisoheptadecanoyl-sn-glycerol + UDPglucose ⇌ H+ + Monoglucosyl-1,2 diisoheptadecanoylglycerol + UDP  (cytosol)
   Genes: L086_RS04020

24. isoheptadecanoyl-UDP-glucosyltransferase (diglucosyl)
   Monoglucosyl-1,2 diisoheptadecanoylglycerol + UDPglucose ⇌ Diglucosyl-1,2 diisoheptadecanoylglycerol + H+ + UDP  (cytosol)
   Genes: L086_RS04020

25. isoheptadecanoyl-lipoteichoic acid synthesis (n=24), linked, unsubstituted, EC 2.7.8.12
   24 CDPglycerol + Diglucosyl-1,2 diisoheptadecanoylglycerol ⇌ 24 CMP + 24 H+ + Isoheptadecanoyllipoteichoic acid (n=24), linked, unsubstituted  (cytosol)
   Genes: L086_RS06395 or L086_RS04380

26. Isoheptadecanoyl-lipoteichoic acid synthesis n=24 linked glucose substituted
   Isoheptadecanoyllipoteichoic acid (n=24), linked, unsubstituted + 24 UDPglucose ⇌ 24 H+ + Isoheptadecanoyllipoteichoic acid (n=24), linked, glucose substituted + 24 UDP  (cytosol)
   Genes: L086_RS05955 or L086_RS02550 or L086_RS07540

27. Isoheptadecanoyl-lipoteichoic acid synthesis n=24 unlinked D-alanine substituted
   24 D-alanine + 24 ATP + Isoheptadecanoyllipoteichoic acid (n=24), linked, unsubstituted → 24 AMP + 24 H2O + Isoheptadecanoyllipoteichoic acid (n=24), linked, D-alanine substituted + 24 Diphosphate  (cytosol)
   Genes: L086_RS04810

28. isoheptadecanoyl-lipoteichoic acid synthesis (n=24), linked, N-acetylglucosamine substituted, EC 2.7.8.-
   Isoheptadecanoyllipoteichoic acid (n=24), linked, unsubstituted + 24 UDP-N-acetyl-alpha-D-glucosamine(2-) ⇌ 24 H+ + Isoheptadecanoyllipoteichoic acid (n=24), linked, N-acetyl-D-glucosamine + 24 UDP  (cytosol)
   Genes: L086_RS08585

29. isopentadecanoyl-UDP-glucosyltransferase (monoglucosyl)
   1,2-Diisopentadecanoyl-sn-glycerol + UDPglucose ⇌ H+ + Monoglucosyl-1,2 diisopentadecanoylglycerol + UDP  (cytosol)
   Genes: L086_RS04020

30. isopentadecanoyl-UDP-glucosyltransferase (diglucosyl)
   Monoglucosyl-1,2 diisopentadecanoylglycerol + UDPglucose ⇌ Diglucosyl-1,2 diisopentadecanoylglycerol + H+ + UDP  (cytosol)
   Genes: L086_RS04020

31. isopentadecanoyl-lipoteichoic acid synthesis (n=24), linked, unsubstituted, EC 2.7.8.12
   24 CDPglycerol + Diglucosyl-1,2 diisopentadecanoylglycerol ⇌ 24 CMP + 24 H+ + Isopentadecanoyllipoteichoic acid (n=24), linked, unsubstituted  (cytosol)
   Genes: L086_RS04380 or L086_RS06395

32. Isopentadecanoyl-lipoteichoic acid synthesis n=24 linked glucose substituted
   Isopentadecanoyllipoteichoic acid (n=24), linked, unsubstituted + 24 UDPglucose ⇌ 24 H+ + Isopentadecanoyllipoteichoic acid (n=24), linked, glucose substituted + 24 UDP  (cytosol)
   Genes: L086_RS02550 or L086_RS05955 or L086_RS07540

33. Isopentadecanoyl-lipoteichoic acid synthesis n=24 unlinked D-alanine substituted
   24 D-alanine + 24 ATP + Isopentadecanoyllipoteichoic acid (n=24), linked, unsubstituted → 24 AMP + 24 H2O + Isopentadecanoyllipoteichoic acid (n=24), linked, D-alanine substituted + 24 Diphosphate  (cytosol)
   Genes: L086_RS04810

34. isopentadecanoyl-lipoteichoic acid synthesis (n=24), linked, N-acetylglucosamine substituted, EC 2.7.8.-
   Isopentadecanoyllipoteichoic acid (n=24), linked, unsubstituted + 24 UDP-N-acetyl-alpha-D-glucosamine(2-) ⇌ 24 H+ + Isopentadecanoyllipoteichoic acid (n=24), linked, N-acetyl-D-glucosamine + 24 UDP  (cytosol)
   Genes: L086_RS08585

35. isotetradecanoyl-UDP-glucosyltransferase (monoglucosyl)
   1,2-Diisotetradecanoyl-sn-glycerol + UDPglucose ⇌ H+ + Monoglucosyl-1,2 diisotetradecanoylglycerol + UDP  (cytosol)
   Genes: L086_RS04020

36. isotetradecanoyl-UDP-glucosyltransferase (diglucosyl)
   Monoglucosyl-1,2 diisotetradecanoylglycerol + UDPglucose ⇌ Diglucosyl-1,2 diisotetradecanoylglycerol + H+ + UDP  (cytosol)
   Genes: L086_RS04020

37. isotetradecanoyl-lipoteichoic acid synthesis (n=24), linked, unsubstituted, EC 2.7.8.12
   24 CDPglycerol + Diglucosyl-1,2 diisotetradecanoylglycerol ⇌ 24 CMP + 24 H+ + Isotetradecanoyllipoteichoic acid (n=24), linked, unsubstituted  (cytosol)
   Genes: L086_RS04380 or L086_RS06395

38. Isotetradecanoyl-lipoteichoic acid synthesis n=24 linked glucose substituted
   Isotetradecanoyllipoteichoic acid (n=24), linked, unsubstituted + 24 UDPglucose ⇌ 24 H+ + Isotetradecanoyllipoteichoic acid (n=24), linked, glucose substituted + 24 UDP  (cytosol)
   Genes: L086_RS07540 or L086_RS02550 or L086_RS05955

39. Isotetradecanoyl-lipoteichoic acid synthesis n=24 unlinked D-alanine substituted
   24 D-alanine + 24 ATP + Isotetradecanoyllipoteichoic acid (n=24), linked, unsubstituted → 24 AMP + 24 H2O + Isotetradecanoyllipoteichoic acid (n=24), linked, D-alanine substituted + 24 Diphosphate  (cytosol)
   Genes: L086_RS04810

40. isotetradecanoyl-lipoteichoic acid synthesis (n=24), linked, N-acetylglucosamine substituted, EC 2.7.8.-
   Isotetradecanoyllipoteichoic acid (n=24), linked, unsubstituted + 24 UDP-N-acetyl-alpha-D-glucosamine(2-) ⇌ 24 H+ + Isotetradecanoyllipoteichoic acid (n=24), linked, N-acetyl-D-glucosamine + 24 UDP  (cytosol)
   Genes: L086_RS08585

41. isohexadecanoyl-UDP-glucosyltransferase (monoglucosyl)
   1,2-Diisohexadecanoyl-sn-glycerol + UDPglucose ⇌ H+ + Monoglucosyl-1,2 diisohexadecanoylglycerol + UDP  (cytosol)
   Genes: L086_RS04020

42. isohexadecanoyl-UDP-glucosyltransferase (diglucosyl)
   Monoglucosyl-1,2 diisohexadecanoylglycerol + UDPglucose ⇌ Diglucosyl-1,2 diisohexadecanoylglycerol + H+ + UDP  (cytosol)
   Genes: L086_RS04020

43. isohexadecanoyl-lipoteichoic acid synthesis (n=24), linked, unsubstituted, EC 2.7.8.12
   24 CDPglycerol + Diglucosyl-1,2 diisohexadecanoylglycerol ⇌ 24 CMP + 24 H+ + Isohexadecanoyllipoteichoic acid (n=24), linked, unsubstituted  (cytosol)
   Genes: L086_RS06395 or L086_RS04380

44. Isohexadecanoyl-lipoteichoic acid synthesis n=24 linked glucose substituted
   Isohexadecanoyllipoteichoic acid (n=24), linked, unsubstituted + 24 UDPglucose ⇌ 24 H+ + Isohexadecanoyllipoteichoic acid (n=24), linked, glucose substituted + 24 UDP  (cytosol)
   Genes: L086_RS07540 or L086_RS02550 or L086_RS05955

45. Isohexadecanoyl-lipoteichoic acid synthesis n=24 unlinked D-alanine substituted
   24 D-alanine + 24 ATP + Isohexadecanoyllipoteichoic acid (n=24), linked, unsubstituted → 24 AMP + 24 H2O + Isohexadecanoyllipoteichoic acid (n=24), linked, D-alanine substituted + 24 Diphosphate  (cytosol)
   Genes: L086_RS04810

46. isohexadecanoyl-lipoteichoic acid synthesis (n=24), linked, N-acetylglucosamine substituted, EC 2.7.8.-
   Isohexadecanoyllipoteichoic acid (n=24), linked, unsubstituted + 24 UDP-N-acetyl-alpha-D-glucosamine(2-) ⇌ 24 H+ + Isohexadecanoyllipoteichoic acid (n=24), linked, N-acetyl-D-glucosamine + 24 UDP  (cytosol)
   Genes: L086_RS08585

47. Myristoyl-UDP-glucosyltransferase monoglucosyl
   1,2-Diacyl-sn-glycerol (ditetradecanoyl, n-C14:0) + UDPglucose ⇌ H+ + Monoglucosyl-1,2 dimyristoylglycerol + UDP  (cytosol)
   Genes: L086_RS04020

48. Myristoyl-UDP-glucosyltransferase diglucosyl
   Monoglucosyl-1,2 dimyristoylglycerol + UDPglucose ⇌ Diglucosyl-1,2 dimyristoylglycerol + H+ + UDP  (cytosol)
   Genes: L086_RS04020

49. myristoyl-lipoteichoic acid synthesis (n=24), linked, unsubstituted, EC 2.7.8.12
   24 CDPglycerol + Diglucosyl-1,2 dimyristoylglycerol ⇌ 24 CMP + 24 H+ + Myristoyllipoteichoic acid (n=24), linked, unsubstituted  (cytosol)
   Genes: L086_RS06395 or L086_RS04380

50. Myristoyl-lipoteichoic acid synthesis n=24 linked glucose substituted
   Myristoyllipoteichoic acid (n=24), linked, unsubstituted + 24 UDPglucose ⇌ 24 H+ + Myristoyllipoteichoic acid (n=24), linked, glucose substituted + 24 UDP  (cytosol)
   Genes: L086_RS07540 or L086_RS02550 or L086_RS05955

51. Myristoyl-lipoteichoic acid synthesis n=24 unlinked D-alanine substituted
   24 D-alanine + 24 ATP + Myristoyllipoteichoic acid (n=24), linked, unsubstituted → 24 AMP + 24 H2O + Myristoyllipoteichoic acid (n=24), linked, D-alanine substituted + 24 Diphosphate  (cytosol)
   Genes: L086_RS04810

52. myristoyl-lipoteichoic acid synthesis (n=24), linked, N-acetylglucosamine substituted, EC 2.7.8.-
   Myristoyllipoteichoic acid (n=24), linked, unsubstituted + 24 UDP-N-acetyl-alpha-D-glucosamine(2-) ⇌ 24 H+ + Myristoyllipoteichoic acid (n=24), linked, N-acetyl-D-glucosamine + 24 UDP  (cytosol)
   Genes: L086_RS08585

53. phosphoglucosamine mutase, EC 5.4.2.10
   D-Glucosamine 1-phosphate ⇌ D-Glucosamine 6-phosphate  (cytosol)
   Genes: 1327991.3.1103_3.peg or 1327991.3.2276_3.peg

54. Palmitoyl-UDP-glucosyltransferase monoglucosyl
   1,2-Diacyl-sn-glycerol (dihexadecanoyl, n-C16:0) + UDPglucose ⇌ H+ + Monoglucosyl-1,2 dipalmitoylglycerol + UDP  (cytosol)
   Genes: L086_RS04020

55. Palmitoyl-UDP-glucosyltransferase diglucosyl
   Monoglucosyl-1,2 dipalmitoylglycerol + UDPglucose ⇌ Diglucosyl-1,2 dipalmitoylglycerol + H+ + UDP  (cytosol)
   Genes: L086_RS04020

56. palmitoyl-lipoteichoic acid synthesis (n=24), linked, unsubstituted, EC 2.7.8.12
   24 CDPglycerol + Diglucosyl-1,2 dipalmitoylglycerol ⇌ 24 CMP + 24 H+ + Palmitoyllipoteichoic acid (n=24), linked, unsubstituted  (cytosol)
   Genes: L086_RS06395 or L086_RS04380

57. Palmitoyl-lipoteichoic acid synthesis n=24 linked glucose substituted
   Palmitoyllipoteichoic acid (n=24), linked, unsubstituted + 24 UDPglucose ⇌ 24 H+ + Palmitoyllipoteichoic acid (n=24), linked, glucose substituted + 24 UDP  (cytosol)
   Genes: L086_RS02550 or L086_RS05955 or L086_RS07540

58. Palmitoyl-lipoteichoic acid synthesis n=24 unlinked D-alanine substituted
   24 D-alanine + 24 ATP + Palmitoyllipoteichoic acid (n=24), linked, unsubstituted → 24 AMP + 24 H2O + Palmitoyllipoteichoic acid (n=24), linked, D-alanine substituted + 24 Diphosphate  (cytosol)
   Genes: L086_RS04810

59. palmitoyl-lipoteichoic acid synthesis (n=24), linked, N-acetylglucosamine substituted, EC 2.7.8.-
   Palmitoyllipoteichoic acid (n=24), linked, unsubstituted + 24 UDP-N-acetyl-alpha-D-glucosamine(2-) ⇌ 24 H+ + Palmitoyllipoteichoic acid (n=24), linked, N-acetyl-D-glucosamine + 24 UDP  (cytosol)
   Genes: L086_RS08585

60. Stearoyl-glycerol-3-phosphate O-acyltransferase
   Glycerol 3-phosphate + Stearoyl-CoA (n-C18:0CoA) → 1-octadecanoyl-sn-glycerol 3-phosphate + CoA  (cytosol)
   Genes: plsY or (L086_RS03590 and L086_RS08095)

61. Stearoyl-UDP-glucosyltransferase monoglucosyl
   1,2-Diacyl-sn-glycerol (dioctadecanoyl, n-C18:0) + UDPglucose → H+ + Monoglucosyl-1,2 distearoylglycerol + UDP  (cytosol)
   Genes: L086_RS04020

62. Stearoyl-UDP-glucosyltransferase diglucosyl
   Monoglucosyl-1,2 distearoylglycerol + UDPglucose → Diglucosyl-1,2 distearoylglycerol + H+ + UDP  (cytosol)
   Genes: L086_RS04020

63. stearoyl-lipoteichoic acid synthesis (n=24), linked, unsubstituted, EC 2.7.8.12
   24 CDPglycerol + Diglucosyl-1,2 distearoylglycerol ⇌ 24 CMP + 24 H+ + Stearoyllipoteichoic acid (n=24), linked, unsubstituted  (cytosol)
   Genes: L086_RS06395 or L086_RS04380

64. Stearoyl-lipoteichoic acsd synthesis n=24 linked glucose substituted
   Stearoyllipoteichoic acid (n=24), linked, unsubstituted + 24 UDPglucose ⇌ 24 H+ + Stearoyllipoteichoic acid (n=24), linked, glucose substituted + 24 UDP  (cytosol)
   Genes: L086_RS02550 or L086_RS07540 or L086_RS05955

65. Stearoyl-lipoteichoic acid synthesis n=24 unlinked D-alanine substituted
   24 D-alanine + 24 ATP + Stearoyllipoteichoic acid (n=24), linked, unsubstituted → 24 AMP + 24 H2O + 24 Diphosphate + Stearoyllipoteichoic acid (n=24), linked, D-alanine substituted  (cytosol)
   Genes: L086_RS04810

66. stearoyl-lipoteichoic acid synthesis (n=24), linked, N-acetylglucosamine substituted, EC 2.7.8.-
   Stearoyllipoteichoic acid (n=24), linked, unsubstituted + 24 UDP-N-acetyl-alpha-D-glucosamine(2-) ⇌ 24 H+ + Stearoyllipoteichoic acid (n=24), linked, N-acetyl-D-glucosamine + 24 UDP  (cytosol)
   Genes: L086_RS08585

67. Tetradecanoyl-CoA(myristoyl)-glycerol-3-phosphate O-acyltransferase
   Glycerol 3-phosphate + Tetradecanoyl-CoA (n-C14:0CoA) ⇌ 1-tetradecanoyl-sn-glycerol 3-phosphate + CoA  (cytosol)
   Genes: plsY or (L086_RS08095 and L086_RS03590)

68. anteisopentadecanoyl-lipoteichoic acid synthesis (n=24), linked, unsubstituted, EC 2.7.8.12
   24 CDPglycerol + Diglucosyl-1,2 dianteisopentadecanoylglycerol ⇌ Anteisopentadecanoyllipoteichoic acid (n=24), linked, unsubstituted + 24 CMP + 24 H+  (cytosol)
   Genes: L086_RS06395 or L086_RS04380

69. Anteisopentadecanoyl-lipoteichoic acid synthesis n=24 linked glucose substituted
   Anteisopentadecanoyllipoteichoic acid (n=24), linked, unsubstituted + 24 UDPglucose ⇌ Anteisopentadecanoyllipoteichoic acid (n=24), linked, glucose substituted + 24 H+ + 24 UDP  (cytosol)
   Genes: L086_RS02550 or L086_RS07540 or L086_RS05955

70. Anteisopentadecanoyl-lipoteichoic acid synthesis n=24 unlinked D-alanine substituted
   Anteisopentadecanoyllipoteichoic acid (n=24), linked, unsubstituted + 24 D-alanine + 24 ATP → Anteisopentadecanoyllipoteichoic acid (n=24), linked, D-alanine substituted + 24 AMP + 24 H2O + 24 Diphosphate  (cytosol)
   Genes: L086_RS04810

71. anteisopentadecanoyl-lipoteichoic acid synthesis (n=24), linked, N-acetylglucosamine substituted, EC 2.7.8.-
   Anteisopentadecanoyllipoteichoic acid (n=24), linked, unsubstituted + 24 UDP-N-acetyl-alpha-D-glucosamine(2-) ⇌ Anteisopentadecanoyllipoteichoic acid (n=24), linked, N-acetyl-D-glucosamine + 24 H+ + 24 UDP  (cytosol)
   Genes: L086_RS08585

72. anteisoheptadecanoyl-lipoteichoic acid synthesis (n=24), linked, unsubstituted, EC 2.7.8.12
   24 CDPglycerol + Diglucosyl-1,2 dianteisoheptadecanoylglycerol ⇌ Anteisoheptadecanoyllipoteichoic acid (n=24), linked, unsubstituted + 24 CMP + 24 H+  (cytosol)
   Genes: L086_RS06395 or L086_RS04380

73. Anteisoheptadecanoyl-lipoteichoic acid synthesis n=24 linked glucose substituted
   Anteisoheptadecanoyllipoteichoic acid (n=24), linked, unsubstituted + 24 UDPglucose ⇌ Anteisoheptadecanoyllipoteichoic acid (n=24), linked, glucose substituted + 24 H+ + 24 UDP  (cytosol)
   Genes: L086_RS07540 or L086_RS02550 or L086_RS05955

74. Anteisoheptadecanoyl-lipoteichoic acid synthesis n=24 unlinked D-alanine substituted
   Anteisoheptadecanoyllipoteichoic acid (n=24), linked, unsubstituted + 24 D-alanine + 24 ATP → Anteisoheptadecanoyllipoteichoic acid (n=24), linked, D-alanine substituted + 24 AMP + 24 H2O + 24 Diphosphate  (cytosol)
   Genes: L086_RS04810

75. anteisoheptadecanoyl-lipoteichoic acid synthesis (n=24), linked, N-acetylglucosamine substituted, EC 2.7.8.-
   Anteisoheptadecanoyllipoteichoic acid (n=24), linked, unsubstituted + 24 UDP-N-acetyl-alpha-D-glucosamine(2-) ⇌ Anteisoheptadecanoyllipoteichoic acid (n=24), linked, N-acetyl-D-glucosamine + 24 H+ + 24 UDP  (cytosol)
   Genes: L086_RS08585

76. UDP-N-acetylenolpyruvoylglucosamine reductase, EC 1.1.1.158
   H+ + NADPH + UDP-N-acetyl-3-O-(1-carboxyvinyl)-D-glucosamine → NADP+ + UDP-N-acetylmuramate  (cytosol)
   Genes: WP_002445929.1 or L086_RS08630

77. UDP-N-acetylmuramoyl-L-alanine synthetase, EC 6.3.2.8
   L-alanine + ATP + UDP-N-acetylmuramate → ADP + H+ + phosphate + UDP-N-acetylmuramoyl-L-alanine  (cytosol)
   Genes: WP_002447448.1 or L086_RS05180

78. UDP-N-acetylmuramoyl-L-alanyl-D-glutamate synthetase, EC 6.3.2.9
   ATP + D-Glutamate + UDP-N-acetylmuramoyl-L-alanine → ADP + H+ + phosphate + UDP-N-acetylmuramoyl-L-alanyl-D-glutamate  (cytosol)
   Genes: L086_RS03815 or WP_002475926.1

79. UDP-N-acetylmuramoyl-L-alanyl-D-glutamate:L-lysine ligase
   ATP + L-lysine + UDP-N-acetylmuramoyl-L-alanyl-D-glutamate ⇌ ADP + H+ + phosphate + UDP-N-acetylmuramoyl-L-alanyl-alpha-D-glutamyl-L-lysine  (cytosol)
   Genes: WP_002446539.1 or L086_RS01140

80. UDP-N-acetylmuramoyl-L-alanyl-D-glutamyl-meso-2,6-diaminopimelate synthetase, EC 6.3.2.13
   meso-2,6-Diaminoheptanedioate + ATP + UDP-N-acetylmuramoyl-L-alanyl-D-glutamate → ADP + H+ + phosphate + UDP-N-acetylmuramoyl-L-alanyl-D-gamma-glutamyl-meso-2,6-diaminopimelate  (cytosol)

81. UDP-N-acetylmuramoyl-L-alanyl-D-glutamyl-meso-2,6-diaminopimeloyl-D-alanyl-D-alanine synthetase, EC 6.3.2.15
   D-Alanyl-D-alanine + ATP + UDP-N-acetylmuramoyl-L-alanyl-D-gamma-glutamyl-meso-2,6-diaminopimelate → ADP + H+ + phosphate + UDP-N-acetylmuramoyl-L-alanyl-D-glutamyl-meso-2,6-diaminopimeloyl-D-alanyl-D-alanine  (cytosol)
   Genes: WP_002458697.1

82. Undecaprenyl diphosphate synthase, EC 2.5.1.31
   Farnesyl diphosphate + 8 Isopentenyl diphosphate → 8 Diphosphate + Undecaprenyl diphosphate  (cytosol)
   Genes: L086_RS03440

83. URFGTT, EC 2.1.1.-
   2-Octaprenyl-6-methoxy-1,4-benzoquinone + S-Adenosyl-L-methionine → 2-Octaprenyl-3-methyl-6-methoxy-1,4-benzoquinone + S-Adenosyl-L-homocysteine + H+  (cytosol)
   Genes: 1327991.3.143_13.peg

Subsystem: Cell wall biosynthesis